Cardiolipin Biosynthesis CL(10:0/16:0/16:0/16:0) (SMP0178128)

Organism: Homo sapiens
Category: Metabolic

Description
Cardiolipin (CL) is an important component of the inner mitochondrial membrane where it constitutes about 20% of the total lipid composition. It is essential for the optimal function of numerous enzymes that are involved in mitochondrial energy metabolism (Wikipedia). Cardiolipin biosynthesis occurs mainly in the mitochondria, but there also exists an alternative synthesis route for CDP-diacylglycerol that takes place in the endoplasmic reticulum. This second route may supplement this pathway. All membrane-localized enzymes are coloured dark green in the image. First, dihydroxyacetone phosphate (or glycerone phosphate) from glycolysis is used by the cytosolic enzyme glycerol-3-phosphate dehydrogenase [NAD(+)] to synthesize sn-glycerol 3-phosphate. Second, the mitochondrial outer membrane enzyme glycerol-3-phosphate acyltransferase esterifies an acyl-group to the sn-1 position of sn-glycerol 3-phosphate to form 1-acyl-sn-glycerol 3-phosphate (lysophosphatidic acid or LPA). Third, the enzyme 1-acyl-sn-glycerol-3-phosphate acyltransferase converts LPA into phosphatidic acid (PA or 1,2-diacyl-sn-glycerol 3-phosphate) by esterifying an acyl-group to the sn-2 position of the glycerol backbone. PA is then transferred to the inner mitochondrial membrane to continue cardiolipin synthesis. Fourth, magnesium-dependent phosphatidate cytidylyltransferase catalyzes the conversion of PA into CDP-diacylglycerol. Fifth, CDP-diacylglycerol--glycerol-3-phosphate 3-phosphatidyltransferase synthesizes phosphatidylglycerophosphate (PGP). Sixth, phosphatidylglycerophosphatase and protein-tyrosine phosphatase dephosphorylates PGP to form phosphatidylglycerol (PG). Last, cardiolipin synthase catalyzes the synthesis of cardiolipin by transferring a phosphatidyl group from a second CDP-diacylglycerol to PG. It requires a divalent metal cation cofactor.

References
PMID 16678169, PMID 21173190, PMID 22409430, PMID 18238778, PMID 16460752, PMID 24549054, PMID 7772607, PMID 14702039, PMID 17974005